One subsystem of B2M13 (sirno/niche_expansion_data), a genome-scale metabolic model of an organism or community that the file does not name: 10 reactions and 9 genes.
The model file names no subsystems; reactions are grouped by the subsystem or pathway that their identifiers have in BiGG, VMH, KEGG or MetaCyc, so a group may be only a fragment of its pathway.

reaction | equation | compartment | EC | gene rule | PMID
Aldehyde dehydrogenase  propanal  NAD | H2O + Nicotinamide adenine dinucleotide + Propanal → 2 H+ + Nicotinamide adenine dinucleotide - reduced + Propionate (n-C3:0) | cytosol | - | SEED_fig_6666666_289157_peg_2540 or SEED_fig_6666666_289157_peg_3410 | -
Aldehyde dehydrogenase  aminoacetaldehyde  NAD | H2O + Nicotinamide adenine dinucleotide + Aminoacetaldehyde → Glycine + H+ + Nicotinamide adenine dinucleotide - reduced | cytosol | - | SEED_fig_6666666_289157_peg_2540 or SEED_fig_6666666_289157_peg_3410 | -
Aldehyde dehydrogenase  hexanal  NAD | H2O + Nicotinamide adenine dinucleotide + Hexanal → 2 H+ + Hexanoate (n-C6:0) + Nicotinamide adenine dinucleotide - reduced | cytosol | 1.2.1.3, 1.2.1.36, 1.2.1.48 | SEED_fig_6666666_289157_peg_2540 or SEED_fig_6666666_289157_peg_3410 | -
FORAMD | H2O + Formamide → Formate + Ammonium | cytosol | 3.5.1.49 | SEED_fig_6666666_289157_peg_1934 | -
Glucarate dehydratase | D-Glucarate → H2O + 5 Dehydro 4 deoxy D glucarate | cytosol | 4.2.1.40 | SEED_fig_6666666_289157_peg_2583 | -
5 dehydro 4 deoxyglucarate aldolase | 5 Dehydro 4 deoxy D glucarate → Pyruvate + 2 Hydroxy 3 oxopropanoate | cytosol | 4.1.2.20 | - | -
2 hydroxy 3 oxopropionate reductase  NAD | (R)-Glycerate + Nicotinamide adenine dinucleotide ⇌ H+ + Nicotinamide adenine dinucleotide - reduced + 2 Hydroxy 3 oxopropanoate | cytosol | 1.1.1, 1.1.1.60 | SEED_fig_6666666_289157_peg_2136 | -
Inositol catabolic reactions  lumped | ATP + 2-Inosose → ADP + Dihydroxyacetone phosphate + 2 H+ + Malonate semialdehyde | cytosol | - | SEED_fig_6666666_289157_peg_2657 and SEED_fig_6666666_289157_peg_2658 and SEED_fig_6666666_289157_peg_2665 | -
Maltodextrin glucosidase  dextrin | 2 H2O + Dextrin → 2 D-Glucose | cytosol | - | SEED_fig_6666666_289157_peg_2637 | -
Salicin 6 phosphate glucohydrolase | H2O + Salicin 6-phosphate → D-Glucose 6-phosphate + 2 Hydroxymethyl phenol | cytosol | 3.2.1.86 | - | -

Subsystem: Carbohydrates and related molecules